A KEGG organism pathway
Organism: Methylomonas sp. UP202 (Prokaryotes > Bacteria > other Gammaproteobacteria > Methylomonas)
Projected from a reference pathway through KEGG orthologs, so not all of it need apply to this organism.
Only part of this genome's gene assignments is listed here.

Reactions
* Phenylpyruvate <=> L-Phenylalanine. L-Phenylalanine + 2-Oxoglutarate <=> Phenylpyruvate + L-Glutamate (R00694, EC 2.6.1.1, 2.6.1.9). Catalysed by aspartate aminotransferase: QC632_10290; histidinol-phosphate aminotransferase: hisC (QC632_01665), hisC (QC632_11365).
* Phenylpyruvate <=> 2-Hydroxy-3-phenylpropenoate (R01378, EC 5.3.2.1). Catalysed by phenylpyruvate tautomerase: QC632_02095.
* D-Phenylalanine <=> Phenylpyruvate. D-Phenylalanine + 2-Oxoglutarate <=> Phenylpyruvate + D-Glutamate (R01582, EC 2.6.1.21). Catalysed by D-alanine transaminase: QC632_19655.
* 2-Phenylacetamide => Phenylacetic acid. 2-Phenylacetamide + H2O <=> Phenylacetic acid + Ammonia (R02540, EC 3.5.1.4). Catalysed by amidase: QC632_13085.
* L-Phenylalanine => 2-Phenylacetamide. L-Phenylalanine + Oxygen <=> 2-Phenylacetamide + CO2 (R00698, EC 1.11.1.21). Catalysed by catalase-peroxidase: katG (QC632_21985).

Name of this pathway: Phenylalanine metabolism - Methylomonas sp. UP202
KEGG pathway meup00360
Class: Metabolism > Amino acid metabolism
